One subsystem of Gut microbiome atlas model msp_0050, a genome-scale metabolic model of Anaerobutyricum hallii (metagenomic species pangenome msp_0050): 3 reactions.
The model file names no subsystems; reactions are grouped by the subsystem or pathway that their identifiers have in BiGG, VMH, KEGG or MetaCyc, so a group may be only a fragment of its pathway.

reaction | equation | compartment | EC | gene rule | PMID
D-Fructose-6-phosphate D-erythrose-4-phosphate-lyase | Phosphate + H+ + D-fructose-6-phosphate => H2O + Acetylphosphate + D-Erythrose4-phosphate | cytosol | 4.1.2.9, 4.1.2.22 | - | -
D-Fructose 6-phosphate:D-glyceraldehyde-3-phosphate glycolaldehyde | D-fructose-6-phosphate + Glyceraldehyde3-phosphate <=> D-Xylulose5-phosphate + D-Erythrose4-phosphate | cytosol | 2.2.1.1 | - | -
Sedoheptulose 1,7-bisphosphate D-glyceraldehyde-3-phosphate-lyase | Sedoheptulose 1,7-bisphosphate <=> Glycerone-phosphate + D-Erythrose4-phosphate | cytosol | 4.1.2.13 | - | -

Subsystem: Carbon fixation in photosynthetic organisms